Transport, solvent extrusion in an organism or community that the file does not name
Subsystem of SRR9220704.asm1 (Gibbons-Lab/2021_microbiome_course_data), a genome-scale metabolic model of an organism or community that the file does not name. It holds 18 reactions and 10 genes.
The model file names no subsystems; reactions are grouped by the subsystem or pathway that their identifiers have in BiGG, VMH, KEGG or MetaCyc, so a group may be only a fragment of its pathway.

- Ampicillin [cytosol] + H+ [periplasm] -> Ampicillin [extracellular space] + H+ [cytosol]. Ampicilin  transport out via proton antiport TtgABC system  cytoplasmexternal, encoded by (k141_152_10 and k141_279_17 and k141_279_18) or (k141_87_28 and k141_87_29 and k141_87_30).
- Ampicillin [periplasm] + H+ [periplasm] -> Ampicillin [extracellular space] + H+ [cytosol]. Ampicilin  transport out via proton antiport TtgABC system  periplasmexternal, encoded by (k141_152_10 and k141_279_17 and k141_279_18) or (k141_87_28 and k141_87_29 and k141_87_30).
- Chloramphenicol [cytosol] + H+ [periplasm] -> Chloramphenicol [extracellular space] + H+ [cytosol]. Chloramphenicol extrusion, encoded by (k141_152_10 and k141_279_17 and k141_279_18) or (k141_87_28 and k141_87_29 and k141_87_30).
- ATP [cytosol] + Chloramphenicol [cytosol] + H2O [cytosol] -> ADP [cytosol] + Chloramphenicol [extracellular space] + H+ [cytosol] + Phosphate [cytosol]. Chloramphenicol extrusion via ABC system, encoded by k141_277_10.
- Formaldehyde [cytosol] + H+ [periplasm] -> Formaldehyde [extracellular space] + H+ [cytosol]. Formaldehyde extrusion pump, encoded by k141_145_18 and k141_279_18.
- Formaldehyde [cytosol] + H+ [periplasm] -> Formaldehyde [periplasm] + H+ [cytosol]. Formaldehyde extrusion  pp, encoded by k141_98_19.
- H+ [periplasm] + Indole [cytosol] -> H+ [cytosol] + Indole [extracellular space]. Indole transport out via proton antiport  cytosolexternal, encoded by (k141_152_10 and k141_279_17 and k141_279_18) or (k141_87_28 and k141_87_29 and k141_87_30).
- H+ [periplasm] + Indole [periplasm] -> H+ [cytosol] + Indole [extracellular space]. Indole transport out via proton antiport  periplasmexternal, encoded by (k141_152_10 and k141_279_17 and k141_279_18) or (k141_87_28 and k141_87_29 and k141_87_30).
- H+ [periplasm] + M-Xylene [cytosol] -> H+ [cytosol] + M-Xylene [extracellular space]. M xylene  transport out via proton antiport  cytosolexternal, encoded by (k141_152_10 and k141_279_17 and k141_279_18) or (k141_87_28 and k141_87_29 and k141_87_30).
- H+ [periplasm] + M-Xylene [periplasm] -> H+ [cytosol] + M-Xylene [extracellular space]. M xylene transport out via proton antiport  periplasmexternal, encoded by (k141_152_10 and k141_279_17 and k141_279_18) or (k141_87_28 and k141_87_29 and k141_87_30).
- ATP [cytosol] + H2O [cytosol] + Phenylethyl alcohol [cytosol] -> ADP [cytosol] + H+ [cytosol] + Phenylethyl alcohol [extracellular space] + Phosphate [cytosol]. Phenylethanol extrusiont via ABC system, encoded by k141_277_10.
- H+ [periplasm] + P-methyltoluene [cytosol] -> H+ [cytosol] + P-methyltoluene [extracellular space]. P xylene  transport out via proton antiport  cytosolexternal, encoded by (k141_152_10 and k141_279_17 and k141_279_18) or (k141_87_28 and k141_87_29 and k141_87_30).
- H+ [periplasm] + P-methyltoluene [periplasm] -> H+ [cytosol] + P-methyltoluene [extracellular space]. P xylene transport out via proton antiport  periplasmexternal, encoded by (k141_152_10 and k141_279_17 and k141_279_18) or (k141_87_28 and k141_87_29 and k141_87_30).
- H+ [periplasm] + Toluene [cytosol] -> H+ [cytosol] + Toluene [extracellular space]. Toluene  transport out via proton antiport  cytosolexternal, encoded by (k141_152_10 and k141_279_17 and k141_279_18) or (k141_87_28 and k141_87_29 and k141_87_30).
- H+ [periplasm] + Toluene [cytosol] -> H+ [cytosol] + Toluene [periplasm]. Toluene  transport out via proton antiport  cytosolperiplasm, encoded by k141_208_40.
- H+ [periplasm] + Toluene [periplasm] -> H+ [cytosol] + Toluene [extracellular space]. Toluene transport out via proton antiport  periplasmexternal, encoded by (k141_152_10 and k141_279_17 and k141_279_18) or (k141_87_28 and k141_87_29 and k141_87_30).
- H+ [periplasm] + Tetracycline [cytosol] -> H+ [cytosol] + Tetracycline [extracellular space]. Tetracycline transport via TtgABC  system, encoded by (k141_152_10 and k141_279_17 and k141_279_18) or (k141_87_28 and k141_87_29 and k141_87_30).
- H+ [periplasm] + Tetracycline [cytosol] -> H+ [cytosol] + Tetracycline [periplasm]. Tetracycline Efflux  MSF, encoded by k141_208_40.

Genes: k141_152_10, k141_279_17, k141_279_18, k141_87_28, k141_87_29, k141_87_30, k141_277_10, k141_145_18, k141_98_19, k141_208_40